AGORA 1.03 Parabacteroides sp. D13: NAD metabolism
Organism: Parabacteroides sp. D13
16 reactions and 12 genes.

1. L-aspartate oxidase (ASPO1), EC 1.4.3.16, 1.4.3.2
   L-aspartate(1-) + H2O + O2 → Hydrogen peroxide + Ammonium + Oxaloacetate  (cytosol)
   Genes: 563193.3.peg.817

2. L-aspartate oxidase (ASPO5), EC 1.5.99
   L-aspartate(1-) + Fumarate → H+ + Iminoaspartate + Succinate  (cytosol)

3. quinolinate synthase (QULNS), EC 2.5.1.72
   Dihydroxyacetone phosphate + Iminoaspartate → 2 H2O + phosphate + quinolinate(2-)  (cytosol)
   Genes: 563193.3.peg.799

4. Nicotinate-Nucleotide Diphosphorylase (Carboxylating) (NNDPR), EC 2.4.2.19
   2 H+ + 5-Phospho-alpha-D-ribose 1-diphosphate + quinolinate(2-) → CO2 + Nicotinate D-ribonucleotide + Diphosphate  (cytosol)
   Genes: 563193.3.peg.3079

5. Nicotinate-Nucleotide Adenylyltransferase (NNATr), EC 2.7.7.1, 2.7.7.18
   ATP + H+ + Nicotinate D-ribonucleotide → Deamino-NAD+ + Diphosphate  (cytosol)
   Genes: 563193.3.peg.4355

6. NAD synthase (nh3) (NADS1), EC 6.3.1.5, 6.3.5.1
   ATP + Deamino-NAD+ + Ammonium → AMP + H+ + NAD+ + Diphosphate  (cytosol)
   Genes: 563193.3.peg.3799

7. NAD Synthase (Glutamine-Hydrolysing) (NADS2), EC 6.3.5.1
   ATP + Deamino-NAD+ + L-glutamine + H2O → AMP + L-glutamate(1-) + H+ + NAD+ + Diphosphate  (cytosol)
   Genes: 563193.3.peg.3799 or 563193.3.peg.864

8. Nicotinate-nucleotide dimethylbenzimidazole phosphoribosyltransferase (NNDMBRT), EC 2.4.2.21
   5,6-Dimethylbenzimidazole + Nicotinate D-ribonucleotide → N1-(5-Phospho-alpha-D-ribosyl)-5,6-dimethylbenzimidazole + H+ + Nicotinate  (cytosol)
   Genes: 563193.3.peg.3977

9. NAPRTase (NAPRT), EC 2.4.2.11
   H+ + Nicotinate + 5-Phospho-alpha-D-ribose 1-diphosphate → Nicotinate D-ribonucleotide + Diphosphate  (cytosol)

10. Nicotinate D-Ribonucleotide Phosphohydrolase (NT5C), EC 3.1.3.-, 3.1.3.5
   H2O + Nicotinate D-ribonucleotide → Nicotinate D-ribonucleoside + phosphate  (cytosol)
   Genes: 563193.3.peg.2183 or 563193.3.peg.3409

11. nucleotide phosphatase (NP1_r), EC 2.4.2.1
   H+ + Nicotinate + alpha-D-Ribose 1-phosphate ⇌ Nicotinate D-ribonucleoside + phosphate  (cytosol)
   Genes: 563193.3.peg.1818 or 563193.3.peg.3045

12. L-aspartate oxidase (ASPO6), EC 1.4.3.16
   L-aspartate(1-) + O2 → Hydrogen peroxide + H+ + Iminoaspartate  (cytosol)
   Genes: 563193.3.peg.817

13. L-aspartate oxidase (ASPO7)
   L-aspartate(1-) + FMN → Reduced FMN + H+ + Iminoaspartate  (cytosol)
   Genes: 563193.3.peg.817

14. NAD Kinase (NADK), EC 2.7.1.23
   ATP + NAD+ → ADP + H+ + NADP+  (cytosol)
   Genes: 563193.3.peg.2704

15. NAD kinase (dTTP) (NADK2), EC 2.7.1.23
   dTTP + NAD+ → dTDP + H+ + NADP+  (cytosol)
   Genes: 563193.3.peg.2704

16. Purine-Nucleoside Phosphorylase (PNP), EC 2.4.2, 2.4.2.1
   phosphate + N-Ribosylnicotinamide ⇌ H+ + Nicotinamide + alpha-D-Ribose 1-phosphate  (cytosol)
   Genes: 563193.3.peg.1818 or 563193.3.peg.3045

Genes: 563193.3.peg.817, 563193.3.peg.2704, 563193.3.peg.3799, 563193.3.peg.864, 563193.3.peg.4355, 563193.3.peg.3977, 563193.3.peg.3079, 563193.3.peg.1818, 563193.3.peg.3045, 563193.3.peg.2183, 563193.3.peg.3409, 563193.3.peg.799